One subsystem of Burkholderia.gladioli_18_model (LanCong07/maize), a genome-scale metabolic model of Burkholderia gladioli: 6 reactions and 2 genes.
The model file names no subsystems; reactions are grouped by the subsystem or pathway that their identifiers have in BiGG, VMH, KEGG or MetaCyc, so a group may be only a fragment of its pathway.

- Creatinine + H2O + H+ => N Methylhydantoin + Ammonium in the cytosol. Creatinine iminohydrolase, no gene assigned.
- ATP + 2 H2O + N Methylhydantoin => N Carbamoylsarcosine + ADP + 2 H+ + Phosphate in the cytosol. N methylhydantoinase  ATP hydrolysing, no gene assigned.
- N Carbamoylsarcosine + H2O + 2 H+ => CO2 + Ammonium + Sarcosine in the cytosol. N carbamoylsarcosine amidohydrolase, no gene assigned.
- N,N-Dimethylglycine + H2O + NAD+ <=> Formaldehyde + H+ + NADH + Sarcosine in the cytosol. Dimethylglycine dehydrogenase, no gene assigned.
- O2 + Sarcosine + 5,6,7,8-Tetrahydrofolate => Glycine + Hydrogen peroxide + 5,10-Methylenetetrahydrofolate in the cytosol. Sarcosine oxidase  tetrahydrofolate dependent, encoded by bin1_SPAdes_re_assembly_contigs_fa_99.
- Glycine betaine + H2O + O2 => N,N-Dimethylglycine + Formaldehyde + Hydrogen peroxide in the cytosol. Glycine betaine demethylase, encoded by bin1_SPAdes_re_assembly_contigs_fa_112.

Subsystem: Alternate Carbon and Nitrogen source, Amines and Polyamines Metabolism